1005039.0 (lanl/friendlyNets): Galactose metabolism
Organism: Fimbriimonas ginsengisoli
3 reactions and 2 genes.
The model file names no subsystems; reactions are grouped by the subsystem or pathway that their identifiers have in BiGG, VMH, KEGG or MetaCyc, so a group may be only a fragment of its pathway.

1. N-Acetyl-D-galactosamine 6-phosphate amidohydrolase (rxn03504_c0), EC 3.5.1.25
   N-Acetyl-D-galactosamine 6-phosphate + H2O ⇌ D-Galactosamine 6-phosphate + Acetate  (cytosol)
   Genes: MBI3721691.1

2. ATP:D-galactose 1-phosphotransferase (rxn00808_c0), EC 2.7.1.6
   Galactose + ATP → D-Galactose 1-phosphate + ADP + H+  (cytosol)
   Genes: MBI3721984.1

3. sucrose glucohydrolase (rxn00575_c0), EC 3.2.1.10, 3.2.1.20, 3.2.1.48
   H2O + Sucrose → D-Glucose + D-Fructose  (cytosol)